Generated by homology with MetaCyc database (JunGeng/Microbiota-D3): D-galactose degradation V (Leloir pathway)
Organism: Bacteroides caccae
4 reactions and 5 genes.

reaction | equation | compartment | EC | gene rule | PMID
ALDOSE1EPIM-RXN: mutarotase;galactose-1-epimerase;Aldose 1-epimerase;aldose-1-epimerase | beta-D-galactopyranose <=> alpha-D-galactopyranose | system | 5.1.3.3 | WP_005677872.1 or WP_005679297.1 | -
GALACTOKIN-RXN: galactokinase | alpha-D-galactopyranose + ATP <=> ADP + alpha-D-galactose 1-phosphate + H+ | system | 2.7.1.6 | WP_005677869.1 | -
UDPGLUCEPIM-RXN: UDP-glucose 4-epimerase;UDP-galactose 4-epimerase;UDP-D-glucose/UDP-D-galactose 4-epimerase;UDP-glucose-4-epimerase | UDP-alpha-D-glucose <=> UDP-alpha-D-galactose | system | 5.1.3.2 | WP_005676207.1 | -
PHOSPHOGLUCMUT-RXN: phosphoglucomutase;alpha-phosphoglucomutase | alpha-D-glucopyranose 1-phosphate <=> D-glucose-6-phosphate | system | 5.4.2.2 | WP_005678581.1 | -